Pathway: D-Amino acid metabolism - Arthrobacter alpinus R3.8
KEGG pathway aaq00470
Organism: Arthrobacter alpinus R3.8 (Prokaryotes > Bacteria > Actinomycetota > Arthrobacter)
Genes are placed on KEGG's reference pathway by orthology. The organism may not use every step.
Class: Metabolism > Metabolism of other amino acids

[Reactions]
  cis-4-Hydroxy-D-proline => 1-Pyrroline-4-hydroxy-2-carboxylate. cis-4-Hydroxy-D-proline + Acceptor <=> 1-Pyrroline-4-hydroxy-2-carboxylate + Reduced acceptor (R11428, EC 1.5.99.-). Catalysed by D-hydroxyproline dehydrogenase subunit beta: AOC05_16110; D-hydroxyproline dehydrogenase subunit alpha: AOC05_16120.
  1-Pyrroline-4-hydroxy-2-carboxylate => 2,5-Dioxopentanoate. 1-Pyrroline-4-hydroxy-2-carboxylate + H2O <=> 2,5-Dioxopentanoate + Ammonia (R02280, EC 3.5.4.22). Catalysed by 1-pyrroline-4-hydroxy-2-carboxylate deaminase: AOC05_01960, AOC05_16080.
  D-Arginine => D-Ornithine. D-Arginine + H2O <=> D-Ornithine + Urea (R02458, EC 3.5.3.10). Catalysed by guanidinobutyrase / D-arginase: AOC05_01830.
  L-Alanine <=> D-Alanine (R00401, EC 5.1.1.1). Catalysed by alanine racemase: AOC05_12555.
  D-Alanine => D-Alanyl-D-alanine. ATP + 2 D-Alanine <=> ADP + Orthophosphate + D-Alanyl-D-alanine (R01150, EC 6.3.2.4). Catalysed by D-alanine-D-alanine ligase: AOC05_09495.
  D-Glutamine => D-Glutamate. D-Glutamine + H2O <=> D-Glutamate + Ammonia (R01579, EC 3.5.1.2). Catalysed by glutaminase: AOC05_04805; phosphoribosylformylglycinamidine synthase subunit PurQ / glutaminase: AOC05_16935.
  D-Glutamate => UDP-N-acetylmuramoyl-L-alanyl-D-glutamate. ATP + UDP-N-acetylmuramoyl-L-alanine + D-Glutamate <=> ADP + Orthophosphate + UDP-N-acetylmuramoyl-L-alanyl-D-glutamate (R02783, EC 6.3.2.9). Catalysed by UDP-N-acetylmuramoylalanine--D-glutamate ligase: murD (AOC05_04690).
  L-Glutamate <=> D-Glutamate (R00260, EC 5.1.1.3). Catalysed by glutamate racemase: AOC05_10010.
  D-Phenylalanine => Phenylpyruvate. D-Phenylalanine + H2O + Quinone <=> Phenylpyruvate + Ammonia + Hydroquinone (R01374, EC 1.4.5.1). Catalysed by D-amino-acid dehydrogenase: AOC05_13915.
  L-Proline <=> D-Proline (R01255, EC 5.1.1.4). Catalysed by proline racemase: AOC05_16055, AOC05_16085.
  LL-2,6-Diaminoheptanedioate <=> meso-2,6-Diaminoheptanedioate (R02735, EC 5.1.1.7). Catalysed by diaminopimelate epimerase: AOC05_03995.
  meso-2,6-Diaminoheptanedioate => L-Lysine. meso-2,6-Diaminoheptanedioate <=> L-Lysine + CO2 (R00451, EC 4.1.1.20). Catalysed by diaminopimelate decarboxylase: AOC05_05635, AOC05_10230.
